One subsystem of Lactobacillus lindneri DSM 20690 = JCM 11027 (Tjmoutinho/Lactobacillus), a genome-scale metabolic model of Fructilactobacillus lindneri DSM 20690 = JCM 11027: 3 reactions and 4 genes.
The model file names no subsystems; reactions are grouped by the subsystem or pathway that their identifiers have in BiGG, VMH, KEGG or MetaCyc, so a group may be only a fragment of its pathway.

1. D-Glucitol:NAD+ 2-oxidoreductase, EC 1.1.1.124, 1.1.1.138, 1.1.1.14
   NAD + Sorbitol <-> NADH + H+ + D-Fructose  (cytosol)
   Genes: 1122148_._5_._peg_._1155 or 1122148_._5_._peg_._441

2. ATP:D-fructose 1-phosphotransferase, EC 2.7.1.3
   ATP + D-Fructose <-> ADP + H+ + D-fructose-1-phosphate  (cytosol)
   Genes: 1122148_._5_._peg_._132

3. L-Rhamnulose-1-phosphate lactaldehyde-lyase, EC 4.1.2.19
   L-Rhamnulose 1-phosphate <-> Glycerone-phosphate + L-Lactaldehyde  (cytosol)
   Genes: 1122148_._5_._peg_._1068

Subsystem: Fructose and mannose metabolism